wax esters biosynthesis II in Acutalibacter muris
Subsystem of KB18 (AGStecher/OMM12-Resource), a genome-scale metabolic model of Acutalibacter muris. It holds 33 reactions and 1 gene.

1. Butanoate:CoA ligase (AMP-forming), EC 6.2.1.2, 6.2.1.3
   ATP + CoA + Butyrate → H+ + AMP + PPi + Butyryl-CoA  (cytosol)
   Genes: QQR29184_1

2. Palmitate:CoA ligase (AMP-forming), EC 6.2.1.2, 6.2.1.3
   ATP + CoA + Palmitate → H+ + AMP + PPi + Palmitoyl-CoA  (cytosol)
   Genes: QQR29184_1

3. FACOAL140(ISO), EC 6.2.1.2, 6.2.1.3
   ATP + CoA + fa1 → AMP + PPi + fa1coa  (cytosol)
   Genes: QQR29184_1

4. FACOAL150(anteiso), EC 6.2.1.2, 6.2.1.3
   ATP + CoA + fa4 → AMP + PPi + fa4coa  (cytosol)
   Genes: QQR29184_1

5. FACOAL150(ISO), EC 6.2.1.2, 6.2.1.3
   ATP + CoA + fa3 → AMP + PPi + fa3coa  (cytosol)
   Genes: QQR29184_1

6. FACOAL160(ISO), EC 6.2.1.2, 6.2.1.3
   ATP + CoA + fa6 → AMP + PPi + fa6coa  (cytosol)
   Genes: QQR29184_1

7. FACOAL170(anteiso), EC 6.2.1.2, 6.2.1.3
   ATP + CoA + fa12 → AMP + PPi + fa12coa  (cytosol)
   Genes: QQR29184_1

8. FACOAL170(ISO), EC 6.2.1.2, 6.2.1.3
   ATP + CoA + fa11 → AMP + PPi + fa11coa  (cytosol)
   Genes: QQR29184_1

9. acyl-coenzyme A ligase, EC 6.2.1.2, 6.2.1.3
   ATP + CoA + Myristic acid → H+ + AMP + PPi + Myristoyl-CoA  (cytosol)
   Genes: QQR29184_1

10. fatty-acid-CoA ligase (decanoate transport via vectoral Co-A coupling), EC 6.2.1.2, 6.2.1.3
   ATP [cytosol] + CoA [cytosol] + H+ [extracellular space] + Decanoate [extracellular space] → 2 H+ [cytosol] + AMP [cytosol] + PPi [cytosol] + Decanoyl-CoA [cytosol]
   Genes: QQR29184_1

11. fatty-acid-CoA ligase (dodecanoate transport via vectoral Co-A coupling), EC 6.2.1.2, 6.2.1.3
   ATP [cytosol] + CoA [cytosol] + H+ [extracellular space] + ddca [extracellular space] → 2 H+ [cytosol] + AMP [cytosol] + PPi [cytosol] + Lauroyl-CoA [cytosol]
   Genes: QQR29184_1

12. fatty-acid-CoA ligase (tetradecanoate transport via vectoral Co-A coupling), EC 6.2.1.2, 6.2.1.3
   ATP [cytosol] + CoA [cytosol] + H+ [extracellular space] + Myristic acid [extracellular space] → 2 H+ [cytosol] + AMP [cytosol] + PPi [cytosol] + Myristoyl-CoA [cytosol]
   Genes: QQR29184_1

13. fatty-acid-CoA ligase (tetradecenoate transport via vectoral Co-A coupling), EC 6.2.1.2, 6.2.1.3
   ATP [cytosol] + CoA [cytosol] + H+ [extracellular space] + tetradecenoate [extracellular space] → H+ [cytosol] + AMP [cytosol] + PPi [cytosol] + Tetradecenoyl-CoA [cytosol]
   Genes: QQR29184_1

14. fatty-acid-CoA ligase (hexadecanoate transport via vectoral Co-A coupling), EC 6.2.1.2, 6.2.1.3
   ATP [cytosol] + CoA [cytosol] + H+ [extracellular space] + Palmitate [extracellular space] → 2 H+ [cytosol] + AMP [cytosol] + PPi [cytosol] + Palmitoyl-CoA [cytosol]
   Genes: QQR29184_1

15. fatty-acid-CoA ligase (hexadecenoate transport via vectoral Co-A coupling), EC 6.2.1.2, 6.2.1.3
   ATP [cytosol] + CoA [cytosol] + H+ [extracellular space] + hexadecenoate [extracellular space] → H+ [cytosol] + AMP [cytosol] + PPi [cytosol] + Hexadecenoyl-CoA [cytosol]
   Genes: QQR29184_1

16. fatty-acid-CoA ligase (octadecanoate transport via vectoral Co-A coupling), EC 6.2.1.2, 6.2.1.3
   ATP [cytosol] + CoA [cytosol] + H+ [extracellular space] + ocdca [extracellular space] → 2 H+ [cytosol] + AMP [cytosol] + PPi [cytosol] + strcoa [cytosol]
   Genes: QQR29184_1

17. fatty-acid-CoA ligase (octadecenoate transport via vectoral Co-A coupling), EC 6.2.1.2, 6.2.1.3
   ATP [cytosol] + CoA [cytosol] + H+ [extracellular space] + octadecenoate [extracellular space] → H+ [cytosol] + AMP [cytosol] + PPi [cytosol] + Octadecenoyl-CoA [cytosol]
   Genes: QQR29184_1

18. fatty-acid-CoA ligase (hexanoate transport via vectoral Co-A coupling), EC 6.2.1.2, 6.2.1.3
   ATP [cytosol] + CoA [cytosol] + H+ [extracellular space] + Hexanoate [extracellular space] → 2 H+ [cytosol] + AMP [cytosol] + PPi [cytosol] + Hexanoyl-CoA [cytosol]
   Genes: QQR29184_1

19. fatty-acid-CoA ligase (octanoate transport via vectoral Co-A coupling), EC 6.2.1.2, 6.2.1.3
   ATP [cytosol] + CoA [cytosol] + H+ [extracellular space] + octanoate [extracellular space] → 2 H+ [cytosol] + AMP [cytosol] + PPi [cytosol] + Octanoyl-CoA [cytosol]
   Genes: QQR29184_1

20. octanoyl-CoA ligase, EC 6.2.1.2, 6.2.1.3
   ATP + CoA + octanoate → H+ + AMP + PPi + Octanoyl-CoA  (cytosol)
   Genes: QQR29184_1

21. fatty-acid--CoA ligase (octadecynoate), EC 6.2.1.2, 6.2.1.3
   ATP + CoA + octadecynoate → AMP + PPi + Octadecynoyl-CoA  (cytosol)
   Genes: QQR29184_1

22. acyl-coenzyme A ligase, EC 6.2.1.2, 6.2.1.3
   ATP + CoA + ocdca → H+ + AMP + PPi + strcoa  (cytosol)
   Genes: QQR29184_1

23. acyl-coenzyme A ligase, EC 6.2.1.2, 6.2.1.3
   ATP + CoA + ddca → H+ + AMP + PPi + Lauroyl-CoA  (cytosol)
   Genes: QQR29184_1

24. fatty-acid--CoA ligase (decanoate), peroxisomal, EC 6.2.1.2, 6.2.1.3
   ATP + CoA + Decanoate → H+ + AMP + PPi + Decanoyl-CoA  (cytosol)
   Genes: QQR29184_1

25. fatty-acid--CoA ligase (Iso-C16:1), EC 6.2.1.2, 6.2.1.3
   ATP + CoA + Fatty acid (Iso-C16:1) ⇌ H+ + AMP + PPi + Iso-C16:1 CoA  (cytosol)
   Genes: QQR29184_1

26. fatty-acid--CoA ligase (anteiso-C17:1), EC 6.2.1.2, 6.2.1.3
   ATP + CoA + Fatty acid (Anteiso-C17:1) ⇌ H+ + AMP + PPi + Anteiso-C17:1 CoA  (cytosol)
   Genes: QQR29184_1

27. fatty-acid--CoA ligase (Iso-C17:1), EC 6.2.1.2, 6.2.1.3
   ATP + CoA + Fatty acid (Iso-C17:1) ⇌ H+ + AMP + PPi + Iso-C17:1 CoA  (cytosol)
   Genes: QQR29184_1

28. fatty-acid--CoA ligase (Iso-C14:0), EC 6.2.1.2, 6.2.1.3
   ATP + CoA + fa1 → AMP + PPi + Iso-C14:0 CoA  (cytosol)
   Genes: QQR29184_1

29. fatty-acid--CoA ligase (anteiso-C15:0), EC 6.2.1.2, 6.2.1.3
   ATP + CoA + fa4 → AMP + PPi + Anteiso-C15:0 CoA  (cytosol)
   Genes: QQR29184_1

30. fatty-acid--CoA ligase (Iso-C15:0), EC 6.2.1.2, 6.2.1.3
   ATP + CoA + fa3 → AMP + PPi + Iso-C15:0 CoA  (cytosol)
   Genes: QQR29184_1

31. fatty-acid--CoA ligase (Iso-C16:0), EC 6.2.1.2, 6.2.1.3
   ATP + CoA + fa6 → AMP + PPi + Iso-C16:0 CoA  (cytosol)
   Genes: QQR29184_1

32. fatty-acid--CoA ligase (Iso-C17:0), EC 6.2.1.2, 6.2.1.3
   ATP + CoA + fa11 → AMP + PPi + Iso-C17:0 CoA  (cytosol)
   Genes: QQR29184_1

33. acyl coa transferase (c18:1(c9)), EC 6.2.1.2, 6.2.1.3
   ATP + CoA + Oleate → H+ + AMP + PPi + cis-octadec-9-enoyl-coa  (cytosol)
   Genes: QQR29184_1